Carbon fixation in photosynthetic organisms in Staphylococcus aureus (strain TW20 / 0582)
Subsystem of Path2Models BMID000000142625, a genome-scale metabolic model of Staphylococcus aureus (strain TW20 / 0582). It holds 15 reactions and 15 genes.
The model assigns no subsystems; reactions are grouped by the KEGG pathway of their KEGG reaction, so a group may be only a fragment of its pathway. Arrows are two-way because the pipeline did not curate directions.

reaction | equation | compartment | EC | gene rule | PMID
MNXR2184_i: D-fructose-1,6-bisphosphate D-glyceraldehyde-3-phosphate-lyase (glycerone-phosphate-forming) | D-fructofuranose 1,6-bisphosphate(4-) <-> D-glyceraldehyde 3-phosphate + glycerone phosphate | intracellular | 4.1.2.13 | SATW20_22630 or SATW20_27450 | -
MNXR2549_i: D-glyceraldehyde-3-phosphate:NAD+ oxidoreductase (phosphorylating) | H(+) + NADH(2-) + 3-phosphonato-D-glyceroyl phosphate(4-) <-> D-glyceraldehyde 3-phosphate + NAD(+) + phosphate | intracellular | 1.2.1.12, 1.2.1.13, 1.2.1.59 | SATW20_08470 or SATW20_16770 | -
MNXR5115_i: D-glyceraldehyde-3-phosphate aldose-ketose-isomerase | glycerone phosphate <-> D-glyceraldehyde 3-phosphate | intracellular | 5.3.1.1 | SATW20_08490 | -
MNXR56324_i: Sedoheptulose-7-phosphate:D-glyceraldehyde-3-phosphate glycolaldehyde transferase | sedoheptulose 7-phosphate(2-) + D-glyceraldehyde 3-phosphate <-> D-xylulose 5-phosphate(2-) + D-ribose 5-phosphate | intracellular | 2.2.1.1 | SATW20_13440 | -
MNXR55894_i: D-ribose-5-phosphate aldose-ketose-isomerase | D-ribulose 5-phosphate(2-) <-> D-ribose 5-phosphate | intracellular | 5.3.1.20, 5.3.1.6 | SATW20_24680 | -
MNXR4653_i: D-Ribulose-5-phosphate 3-epimerase | D-xylulose 5-phosphate(2-) <-> D-ribulose 5-phosphate(2-) | intracellular | 5.1.3.1 | SATW20_12160 | -
MNXR35646_i: D-Fructose 6-phosphate:D-glyceraldehyde-3-phosphate glycolaldehyde transferase | D-xylulose 5-phosphate(2-) + D-erythrose 4-phosphate(2-) <-> D-glyceraldehyde 3-phosphate + beta-D-fructofuranose 6-phosphate(2-) | intracellular | 2.2.1.1 | SATW20_13440 | -
MNXR2550_i: D-glyceraldehyde-3-phosphate:NADP+ oxidoreductase (phosphorylating) | H(+) + 3-phosphonato-D-glyceroyl phosphate(4-) + NADPH <-> NADP(+) + D-glyceraldehyde 3-phosphate + phosphate | intracellular | 1.2.1.13, 1.2.1.59 | SATW20_08470 or SATW20_16770 | -
MNXR39683_i: D-Fructose-1,6-bisphosphate 1-phosphohydrolase | H2O + D-fructofuranose 1,6-bisphosphate(4-) <-> beta-D-fructofuranose 6-phosphate(2-) + phosphate | intracellular | 3.1.3.11 | SATW20_26370 or SATW20_16900 | -
MNXR3470_i: (S)-malate:NAD+ oxidoreductase (decarboxylating) | NAD(+) + (S)-malate <-> NADH(2-) + CO(2) + pyruvate | intracellular | 1.1.1.38, 1.1.1.39, 1.1.1.40, 4.1.1.3 | SATW20_16930 | -
MNXR4383_i: ATP:oxaloacetate carboxy-lyase (transphosphorylating;phosphoenolpyruvate-forming) | CO(2) + ADP + phosphoenolpyruvate <-> ATP + oxaloacetate | intracellular | 4.1.1.49 | SATW20_17800 | -
MNXR4381_i: phosphate:oxaloacetate carboxy-lyase (adding phosphate;phosphoenolpyruvate-forming) | H(+) + oxaloacetate + phosphate <-> CO(2) + H2O + phosphoenolpyruvate | intracellular | 4.1.1.31 | SATW20_17800 | -
MNXR32635_i: L-Alanine:2-oxoglutarate aminotransferase | pyruvate + L-glutamate <-> 2-oxoglutarate + L-alanine zwitterion | intracellular | 2.6.1.2 | SATW20_14390 or SATW20_17000 | -
MNXR2186_i: Sedoheptulose 1,7-bisphosphate D-glyceraldehyde-3-phosphate-lyase | D-erythrose 4-phosphate(2-) + glycerone phosphate <-> sedoheptulose 1,7-bisphosphate(4-) | intracellular | 4.1.2.-, 4.1.2.13 | SATW20_22630 or SATW20_27450 | -
MNXR4189_i: ATP:3-phospho-D-glycerate 1-phosphotransferase | 3-phosphonato-D-glyceroyl phosphate(4-) + ADP <-> 3-phospho-D-glycerate + ATP | intracellular | 2.7.2.3 | SATW20_08480 | -

Genes: SATW20_22630, SATW20_27450, SATW20_08470, SATW20_16770, SATW20_08490, SATW20_26370, SATW20_16900, SATW20_08480, SATW20_17800, SATW20_13440, SATW20_24680, SATW20_12160, SATW20_16930, SATW20_14390, SATW20_17000